# Cardiolipin Biosynthesis CL(8:0/8:0/14:0/19:0) (SMP0288418)

Organism: Homo sapiens
Category: Metabolite Pathway / Metabolic

## Summary
Cardiolipin (CL) is an important component of the inner mitochondrial membrane where it constitutes about 20% of the total lipid composition. It is essential for the optimal function of numerous enzymes that are involved in mitochondrial energy metabolism (Wikipedia). Cardiolipin biosynthesis occurs mainly in the mitochondria, but there also exists an alternative synthesis route for CDP-diacylglycerol that takes place in the endoplasmic reticulum. This second route may supplement this pathway. All membrane-localized enzymes are coloured dark green in the image. First, dihydroxyacetone phosphate (or glycerone phosphate) from glycolysis is used by the cytosolic enzyme glycerol-3-phosphate dehydrogenase [NAD(+)] to synthesize sn-glycerol 3-phosphate. Second, the mitochondrial outer membrane enzyme glycerol-3-phosphate acyltransferase esterifies an acyl-group to the sn-1 position of sn-glycerol 3-phosphate to form 1-acyl-sn-glycerol 3-phosphate (lysophosphatidic acid or LPA). Third, the enzyme 1-acyl-sn-glycerol-3-phosphate acyltransferase converts LPA into phosphatidic acid (PA or 1,2-diacyl-sn-glycerol 3-phosphate) by esterifying an acyl-group to the sn-2 position of the glycerol backbone. PA is then transferred to the inner mitochondrial membrane to continue cardiolipin synthesis. Fourth, magnesium-dependent phosphatidate cytidylyltransferase catalyzes the conversion of PA into CDP-diacylglycerol. Fifth, CDP-diacylglycerol--glycerol-3-phosphate 3-phosphatidyltransferase synthesizes phosphatidylglycerophosphate (PGP). Sixth, phosphatidylglycerophosphatase and protein-tyrosine phosphatase dephosphorylates PGP to form phosphatidylglycerol (PG). Last, cardiolipin synthase catalyzes the synthesis of cardiolipin by transferring a phosphatidyl group from a second CDP-diacylglycerol to PG. It requires a divalent metal cation cofactor.

## Proteins
Glycerol-3-phosphate dehydrogenase [NAD(+)], cytoplasmic (GPD1, P21695); 1-Acyl-sn-glycerol-3-phosphate acyltransferase epsilon (AGPAT5, Q9NUQ2); Phosphatidate cytidylyltransferase 2 (CDS2, O95674); CDP-diacylglycerol--glycerol-3-phosphate 3-phosphatidyltransferase, mitochondrial (PGS1, Q32NB8); Phosphatidylglycerophosphatase and protein-tyrosine phosphatase 1 (PTPMT1, Q8WUK0); Cardiolipin synthase (CRLS1, Q9UJA2); Glycerol-3-phosphate acyltransferase

## Genes in the diagram
GPAM

## Metabolites
Coenzyme A; Cytidine monophosphate; Cytidine triphosphate; Dihydroxyacetone phosphate; Glycerol 3-phosphate; Hydrogen Ion; LysoPA(8:0/0:0); NAD; NADH; Octanoyl-CoA; PA(8:0/8:0); PG(16:0/16:0); Phosphate; Pyrophosphate; Water

## Reactions among these elements
1. Dihydroxyacetone phosphate + NADH => Glycerol 3-phosphate + NAD; catalyst: Glycerol-3-phosphate dehydrogenase [NAD(+)], cytoplasmic (GPD1)
2. Octanoyl-CoA + Glycerol 3-phosphate => Coenzyme A + LysoPA(8:0/0:0); catalyst: Glycerol-3-phosphate acyltransferase (GPAM)
3. LysoPA(8:0/0:0) + Octanoyl-CoA => Coenzyme A + PA(8:0/8:0); catalyst: 1-Acyl-sn-glycerol-3-phosphate acyltransferase epsilon

## References
PMID 16678169, PMID 21173190, PMID 22409430, PMID 18238778, PMID 24549054, PMID 7772607, PMID 14702039, PMID 17974005